Organism: Homo sapiens
Category: Metabolic

## Description
A triglyceride (TG, triacylglycerol, TAG, or triacylglyceride) is an ester derived from glycerol and three fatty acids. Triglycerides are the main constituents of body fat in humans and other animals, as well as vegetable fat. They are also present in the blood to enable the bidirectional transference of adipose fat and blood glucose from the liver, and are a major component of human skin oils. (Wikipedia) De novo biosynthesis of triglycerides is also known as the phosphatidic acid pathway, and it is mainly associated with the liver and adipose tissue. All membrane-localized enzymes are coloured dark green in the image. First, dihydroxyacetone phosphate (or glycerone phosphate) from glycolysis is used by the cytosolic enzyme glycerol-3-phosphate dehydrogenase [NAD(+)] to synthesize sn-glycerol 3-phosphate. Second, the mitochondrial outer membrane enzyme glycerol-3-phosphate acyltransferase esterifies an acyl-group to the sn-1 position of sn-glycerol 3-phosphate to form 1-acyl-sn-glycerol 3-phosphate (lysophosphatidic acid or LPA). The next three steps are localized to the endoplasmic reticulum membrane. The enzyme 1-acyl-sn-glycerol-3-phosphate acyltransferase converts LPA into phosphatidic acid (1,2-diacyl-sn-glycerol 3-phosphate) by esterifying an acyl-group to the sn-2 position of the glycerol backbone. Next, magnesium-dependent phosphatidate phosphatase catalyzes the conversion of phosphatidic acid into diacylglycerol. Last, the enzyme diacylglycerol O-acyltransferase synthesizes triacylglycerol from diacylglycerol and a fatty acyl-CoA.

## Reactions and transport
1. NADH + Dihydroxyacetone phosphate + Hydrogen Ion => NAD + Glycerol 3-phosphate; catalysed by Glycerol-3-phosphate dehydrogenase [NAD(+)], cytoplasmic (GPD1)
2. Anteisopentacosanoyl-CoA + Glycerol 3-phosphate => Coenzyme A + LPA(a-25:0/0:0); catalysed by Glycerol-3-phosphate acyltransferase 1, mitochondrial (GPAM)
3. LPA(a-25:0/0:0) + Anteisoheptadecanoyl-CoA => Coenzyme A + PA(a-25:0/a-17:0); catalysed by 1-acyl-sn-glycerol-3-phosphate acyltransferase alpha (AGPAT1)
4. PA(a-25:0/a-17:0) + Water => DG(a-25:0/a-17:0/0:0) + Phosphate; catalysed by Phosphatidate phosphatase LPIN1 (LPIN1)
5. DG(a-25:0/a-17:0/0:0) + Octanoyl-CoA => Coenzyme A + TG(a-25:0/a-17:0/8:0); catalysed by Diacylglycerol O-acyltransferase 1 (DGAT1)

## Linked pathways
Glycolysis via Dihydroxyacetone phosphate

## Proteins
Glycerol-3-phosphate acyltransferase 1, mitochondrial (GPAM, Q9HCL2); Glycerol-3-phosphate dehydrogenase [NAD(+)], cytoplasmic (GPD1, P21695); 1-acyl-sn-glycerol-3-phosphate acyltransferase alpha (AGPAT1, Q99943); Diacylglycerol O-acyltransferase 1 (DGAT1, O75907); Phosphatidate phosphatase LPIN1 (LPIN1, Q14693)

## Metabolites
Anteisoheptadecanoyl-CoA; Anteisopentacosanoyl-CoA; Coenzyme A; DG(a-25:0/a-17:0/0:0); Dihydroxyacetone phosphate; Glycerol 3-phosphate; Hydrogen Ion; LPA(a-25:0/0:0); NAD; NADH; Octanoyl-CoA; PA(a-25:0/a-17:0); Phosphate; TG(a-25:0/a-17:0/8:0); Water

## References
PMID 18238778, PMID 21873652, PMID 16214399, PMID 8944226, PMID 24549054, PMID 7772607, PMID 14702039, PMID 17974005

Pathway: De Novo Triacylglycerol Biosynthesis TG(a-25:0/a-17:0/8:0) (SMP0039182, PW040086)